Model Exported from COBRA Toolbox (NiravBhattLab/Agenti_AI_for_COBRA): Cysteine Metabolism
Organism: Lactococcus cremoris subsp. cremoris MG1363
4 reactions.

1. cystathionine b lyase, EC 4.4.1.8
   H2O + L_Cystathionine + pseud c => Pyruvate + Ammonium + L_Homocysteine  (cytoplasm)

2. serine O acetyltransferase, EC 2.3.1.30
   Acetyl_CoA + L_Serine <=> Coenzyme_A + O Acetyl L serine  (cytoplasm)

3. cysteine synthase, EC 2.5.1.47, 2.5.1.65
   O Acetyl L serine + Hydrogen_sulfide => H + Acetate + L_Cysteine  (cytoplasm)

4. Tryptophanase L cysteine, EC 4.4.1.1, 4.4.1.28, 4.4.1.8
   H2O + L_Cysteine => Pyruvate + Ammonium + Hydrogen_sulfide  (cytoplasm)